Galactose metabolism in Lacticaseibacillus rhamnosus
Subsystem of Lactobacillus rhamnosus strain 4B15 (Tjmoutinho/Lactobacillus), a genome-scale metabolic model of Lacticaseibacillus rhamnosus. It holds 17 reactions and 33 genes.
The model file names no subsystems; reactions are grouped by the subsystem or pathway that their identifiers have in BiGG, VMH, KEGG or MetaCyc, so a group may be only a fragment of its pathway.

1. D-Galactonate hydro-lyase (rxn02173_c), EC 4.2.1.6
   D-Galactonate -> H2O + 2-Dehydro-3-deoxy-D-galactonate  (cytosol)
   Genes: 47715_._288_._peg_._1769 or 47715_._288_._peg_._1769

2. UDPglucose 4-epimerase (rxn00214_c), EC 5.1.3.2
   UDP-glucose <-> UDP-galactose  (cytosol)
   Genes: 47715_._288_._peg_._2451 or 47715_._288_._peg_._766

3. UDP-D-galactopyranose furanomutase (rxn00358_c), EC 5.4.99.9
   UDP-galactose <-> UDP-D-galacto-1,4-furanose  (cytosol)
   Genes: 47715_._288_._peg_._2403

4. UTP:alpha-D-galactose-1-phosphate uridylyltransferase (rxn00355_c), EC 2.7.7.10
   UTP + D-Galactose 1-phosphate <-> PPi + UDP-galactose  (cytosol)
   Genes: 47715_._288_._peg_._765

5. a-galactosidase (stachyose) (rxn02596_c), EC 3.2.1.22
   H2O + Stachyose -> Galactose + Melitose  (cytosol)
   Genes: 47715_._288_._peg_._1300 or 47715_._288_._peg_._2038 or 47715_._288_._peg_._2374 or 47715_._288_._peg_._3027 or 47715_._288_._peg_._414

6. melibiose galactohydrolase (rxn00817_c), EC 3.2.1.22
   H2O + Melibiose <-> D-Glucose + Galactose  (cytosol)
   Genes: 47715_._288_._peg_._1300 or 47715_._288_._peg_._2038 or 47715_._288_._peg_._2374 or 47715_._288_._peg_._3027 or 47715_._288_._peg_._414

7. ATP:D-galactose 1-phosphotransferase (rxn00808_c), EC 2.7.1.6
   ATP + Galactose <-> ADP + H+ + D-Galactose 1-phosphate  (cytosol)
   Genes: 47715_._288_._peg_._767

8. Raffinose galactohydrolase (rxn00818_c), EC 3.2.1.22
   H2O + Melitose -> Sucrose + Galactose  (cytosol)
   Genes: 47715_._288_._peg_._1300 or 47715_._288_._peg_._2038 or 47715_._288_._peg_._2374 or 47715_._288_._peg_._3027 or 47715_._288_._peg_._414

9. sucrose glucohydrolase (rxn00575_c), EC 3.2.1.10, 3.2.1.20, 3.2.1.48
   H2O + Sucrose -> D-Glucose + D-Fructose  (cytosol)
   Genes: 47715_._288_._peg_._1737 or (47715_._288_._peg_._1365 or 47715_._288_._peg_._1755 or 47715_._288_._peg_._1757) or (47715_._288_._peg_._1691 or 47715_._288_._peg_._1781 or 47715_._288_._peg_._2595)

10. Lactose 6-phosphate 6-phosphogalactohydrolase (rxn02332_c), EC 3.2.1.85
   H2O + Lactose-6-phosphate -> beta-D-Glucose + 6-Phospho-D-galactose  (cytosol)
   Genes: 47715_._288_._peg_._769 or 47715_._288_._peg_._770

11. D-Galactose 6-phosphate ketol-isomerase (rxn02318_c), EC 5.3.1.26
   6-Phospho-D-galactose <-> D-Tagatose 6-phosphate  (cytosol)
   Genes: 47715_._288_._peg_._753 or 47715_._288_._peg_._754

12. UTP:D-Tagatose 6-phosphate 1-phosphotransferase (rxn02316_c), EC 2.7.1.11
   UTP + D-Tagatose 6-phosphate <-> UDP + H+ + D-Tagatose 1,6-biphosphate  (cytosol)
   Genes: 47715_._288_._peg_._167

13. CTP:D-Tagatose 6-phosphate 1-phosphotransferase (rxn02315_c), EC 2.7.1.11
   CTP + D-Tagatose 6-phosphate <-> H+ + CDP + D-Tagatose 1,6-biphosphate  (cytosol)
   Genes: 47715_._288_._peg_._167

14. ATP:D-tagatose-6-phosphate 1-phosphotransferase (rxn02314_c), EC 2.7.1.11, 2.7.1.144, 2.7.1.56
   ATP + D-Tagatose 6-phosphate <-> ADP + H+ + D-Tagatose 1,6-biphosphate  (cytosol)
   Genes: ((47715_._288_._peg_._1106 or 47715_._288_._peg_._1786 or 47715_._288_._peg_._756) and 47715_._288_._peg_._21) or (47715_._288_._peg_._3120 or 47715_._288_._peg_._6) or 47715_._288_._peg_._167 or 47715_._288_._peg_._767

15. ITP:D-Tagatose 6-phosphate 1-phosphotransferase (rxn02317_c), EC 2.7.1.11
   ITP + D-Tagatose 6-phosphate <-> H+ + IDP + D-Tagatose 1,6-biphosphate  (cytosol)
   Genes: 47715_._288_._peg_._167

16. D-tagatose 1,6-bisphosphate D-glyceraldehyde-3-phosphate-lyase (glycerone-phosphate-forming) (rxn00787_c), EC 4.1.2.40
   D-Tagatose 1,6-biphosphate <-> Glycerone-phosphate + Glyceraldehyde3-phosphate  (cytosol)
   Genes: 47715_._288_._peg_._1676 or 47715_._288_._peg_._1681 or 47715_._288_._peg_._1863 or 47715_._288_._peg_._755

17. rxn03838 (rxn03838_c), EC 3.2.1.22
   H2O + Manninotriose -> Galactose + Melibiose  (cytosol)
   Genes: 47715_._288_._peg_._1300 or 47715_._288_._peg_._2038 or 47715_._288_._peg_._2374 or 47715_._288_._peg_._3027 or 47715_._288_._peg_._414